pyruvate fermentation to acetate II in an organism or community that the file does not name
Subsystem of GCA_036503815.1 (dienerlab/2026_strain_course), a genome-scale metabolic model of an organism or community that the file does not name. It holds 4 reactions and 8 genes.

reaction | equation | compartment | EC | gene rule | PMID
pyruvate:NAD+ 2-oxidoreductase (CoA-acetylating) | Pyruvate + NAD + CoA -> CO2 + NADH + Acetyl-CoA | cytosol | 1.2.1.104 | AP027764_1_3708 | -
acetyl-CoA:phosphate acetyltransferase | Phosphate + Acetyl-CoA <-> CoA + Acetylphosphate | cytosol | 2.3.1.8 | AP027764_1_1359 or AP027764_1_1496 | -
ATP:acetate phosphotransferase | ATP + Acetate <-> ADP + Acetylphosphate | cytosol | 2.7.2.1 | AP027764_1_1356 or AP027764_1_1357 or AP027764_1_1497 or AP027764_1_2029 or AP027764_1_647 | -
ATP:propanoate phosphotransferase | ATP + Propionate <-> ADP + Propionyl phosphate | cytosol | 2.7.2.15, 2.7.2.1 | AP027764_1_1356 or AP027764_1_1357 or AP027764_1_1497 or AP027764_1_2029 or AP027764_1_647 | -

Genes: AP027764_1_3708, AP027764_1_1359, AP027764_1_1496, AP027764_1_1356, AP027764_1_1357, AP027764_1_1497, AP027764_1_2029, AP027764_1_647